One subsystem of 1348662.3 (emmamglass/ProbioticsAndWomensHealth), a genome-scale metabolic model of Corynebacterium argentoratense DSM 44202: 15 reactions and 8 genes.
The model file names no subsystems; reactions are grouped by the subsystem or pathway that their identifiers have in BiGG, VMH, KEGG or MetaCyc, so a group may be only a fragment of its pathway.
Identifiers like dex:HWD60_13890 are KEGG genes, often of other species, which seem to stand in for this genome's matching genes.

1. (3S)-3-Hydroxyacyl-CoA hydro-lyase, EC 4.2.1.-, 4.2.1.134, 4.2.1.17
   (S)-3-Hydroxyacyl-CoA <-> trans-2-Enoyl-CoA + H2O  (cytosol)
   Genes: dex:HWD60_13890

2. Palmitoyl-Coa Deacylase, EC 3.1.2.2, 3.1.2.22
   H2O + Palmitoyl-CoA -> CoA + H+ + Palmitate  (cytosol)
   Genes: caz:CARG_07015 or led:BBK82_20585

3. 3-Hydroxyacyl-Coa Dehydrogenase (C16:0), EC 1.1.1.211, 1.1.1.35
   3-Oxopalmitoyl-CoA + NADH + H+ <-> NAD + (S)-3-Hydroxyhexadecanoyl-CoA  (cytosol)
   Genes: cbw:RR42_s3042

4. Enoyl-Coa Hydratase (C16:0), EC 4.2.1.17, 4.2.1.74
   (S)-3-Hydroxyhexadecanoyl-CoA <-> (2E)-Hexadecenoyl-CoA + H2O  (cytosol)
   Genes: dex:HWD60_13890 or caz:CARG_08380 or caz:CARG_03020 or caz:CARG_02380

5. 3-Hydroxyacyl-Coa Dehydrogenase (C8:0), EC 1.1.1.211, 1.1.1.35
   3-Oxooctanoyl-CoA + NADH + H+ <-> NAD + (S)-Hydroxyoctanoyl-CoA  (cytosol)
   Genes: cbw:RR42_s3042

6. Enoyl-Coa Hydratase (C8:0), EC 4.2.1.17, 4.2.1.74
   (S)-Hydroxyoctanoyl-CoA <-> (2E)-Octenoyl-CoA + H2O  (cytosol)
   Genes: dex:HWD60_13890 or caz:CARG_08380 or caz:CARG_03020 or caz:CARG_02380

7. 3-Hydroxyacyl-Coa Dehydrogenase (C10:0), EC 1.1.1.211, 1.1.1.35
   3-Oxodecanoyl-CoA + NADH + H+ <-> NAD + (S)-Hydroxydecanoyl-CoA  (cytosol)
   Genes: cbw:RR42_s3042

8. Enoyl-Coa Hydratase (C10:0), EC 4.2.1.17, 4.2.1.74
   (S)-Hydroxydecanoyl-CoA <-> (2E)-Decenoyl-CoA + H2O  (cytosol)
   Genes: dex:HWD60_13890 or caz:CARG_08380 or caz:CARG_03020 or caz:CARG_02380

9. 3-Hydroxyacyl-Coa Dehydrogenase (C12:0), EC 1.1.1.211, 1.1.1.35
   3-Oxododecanoyl-CoA + NADH + H+ <-> NAD + (S)-3-Hydroxydodecanoyl-CoA  (cytosol)
   Genes: cbw:RR42_s3042

10. Enoyl-Coa Hydratase (C12:0), EC 4.2.1.17, 4.2.1.74
   (S)-3-Hydroxydodecanoyl-CoA <-> (2E)-Dodecenoyl-CoA + H2O  (cytosol)
   Genes: dex:HWD60_13890 or caz:CARG_08380 or caz:CARG_03020 or caz:CARG_02380

11. 3-Hydroxyacyl-Coa Dehydrogenase (C14:0), EC 1.1.1.211, 1.1.1.35
   3-Oxotetradecanoyl-CoA + NADH + H+ <-> NAD + (S)-3-Hydroxytetradecanoyl-CoA  (cytosol)
   Genes: cbw:RR42_s3042

12. Enoyl-Coa Hydratase (C14:0), EC 4.2.1.17, 4.2.1.74
   (S)-3-Hydroxytetradecanoyl-CoA <-> (2E)-Tetradecenoyl-CoA + H2O  (cytosol)
   Genes: dex:HWD60_13890 or caz:CARG_08380 or caz:CARG_03020 or caz:CARG_02380

13. Acetyl-Coa C-Acyltransferase, Putative / 3-Ketoacyl-Coa Thiolase, Putative, EC 2.3.1.16, 2.3.1.9
   Acetyl-CoA + Butyryl-CoA <-> CoA + 3-Oxohexanoyl-CoA  (cytosol)
   Genes: caz:CARG_08375

14. 3-Hydroxyacyl-Coa Dehydrogenase (C6:0), EC 1.1.1.211, 1.1.1.35
   3-Oxohexanoyl-CoA + NADH + H+ <-> NAD + (S)-Hydroxyhexanoyl-CoA  (cytosol)
   Genes: cbw:RR42_s3042

15. Enoyl-Coa Hydratase (C6:0), EC 4.2.1.-, 4.2.1.17, 4.2.1.74
   (S)-Hydroxyhexanoyl-CoA <-> (2E)-Hexenoyl-CoA + H2O  (cytosol)
   Genes: dex:HWD60_13890 or caz:CARG_08380 or caz:CARG_03020 or caz:CARG_02380

Genes: dex:HWD60_13890, caz:CARG_08380, caz:CARG_03020, caz:CARG_02380, caz:CARG_07015, led:BBK82_20585, cbw:RR42_s3042, caz:CARG_08375

Subsystem: Fatty acid elongation